Lysine biosynthesis in Salmonella schwarzengrund (strain CVM19633)
Subsystem of Path2Models BMID000000141821, a genome-scale metabolic model of Salmonella schwarzengrund (strain CVM19633). It holds 16 reactions and 26 genes.
The model assigns no subsystems; reactions are grouped by the KEGG pathway of their KEGG reaction, so a group may be only a fragment of its pathway. Arrows are two-way because the pipeline did not curate directions.

1. ATP:L-aspartate 4-phosphotransferase, EC 2.7.2.4
   ATP + L-aspartate(1-) <=> 4-phosphonato-L-aspartic acid(2-) + ADP  (intracellular)
   Genes: SeSA_A0002 or SeSA_A4318 or SeSA_A4411 or MetaCyc_GH9O_1_MONOMER or MetaCyc_GH9O_5072_MONOMER or MetaCyc_GH9O_5187_MONOMER

2. L-Aspartate-4-semialdehyde:NADP+ oxidoreductase (phosphorylating), EC 1.2.1.11
   H(+) + 4-phosphonato-L-aspartic acid(2-) + NADPH <=> L-aspartate 4-semialdehyde + NADP(+) + phosphate  (intracellular)
   Genes: SeSA_A3729 or MetaCyc_GH9O_4384_MONOMER

3. L-Homoserine:NAD+ oxidoreductase, EC 1.1.1.3
   H(+) + NADH(2-) + L-aspartate 4-semialdehyde <=> L-homoserine zwitterion + NAD(+)  (intracellular)
   Genes: SeSA_A0002 or SeSA_A4318

4. L-homoserine:NADP+ oxidoreductase, EC 1.1.1.3
   H(+) + L-aspartate 4-semialdehyde + NADPH <=> L-homoserine zwitterion + NADP(+)  (intracellular)
   Genes: SeSA_A0002 or SeSA_A4318 or MetaCyc_GH9O_1_MONOMER or MetaCyc_GH9O_5072_MONOMER

5. 2,3,4,5-Tetrahydrodipicolinate:NADP+ oxidoreductase, EC 1.3.1.26
   H(+) + NADPH + (S)-2,3-dihydrodipicolinate <=> (S)-2,3,4,5-tetrahydrodipicolinate(2-) + NADP(+)  (intracellular)
   Genes: SeSA_A0070

6. 2,3,4,5-Tetrahydrodipicolinate:NAD+ oxidoreductase, EC 1.3.1.26
   H(+) + NADH(2-) + (S)-2,3-dihydrodipicolinate <=> (S)-2,3,4,5-tetrahydrodipicolinate(2-) + NAD(+)  (intracellular)
   Genes: SeSA_A0070

7. Succinyl-CoA:2,3,4,5-tetrahydropyridine-2,6-dicarboxylate N-succinyltransferase, EC 2.3.1.117
   H2O + (S)-2,3,4,5-tetrahydrodipicolinate(2-) + succinyl-CoA(5-) <=> CoA + L-2-succinylamino-6-oxoheptanedioate(3-)  (intracellular)
   Genes: SeSA_A0237

8. N-Succinyl-L-2,6-diaminoheptanedioate:2-oxoglutarate amino-transferase, EC 2.6.1.17
   L-2-succinylamino-6-oxoheptanedioate(3-) + L-glutamate <=> N-(3-carboxylatopropionyl)-LL-2,6-diaminopimelate(2-) + 2-oxoglutarate  (intracellular)
   Genes: SeSA_A3665 or MetaCyc_GH9O_4303_MONOMER

9. N-Succinyl-LL-2,6-diaminoheptanedioate amidohydrolase, EC 3.5.1.18
   succinate(2-) + (2S,6S)-2,6-diaminopimelic acid dizwitterion <=> N-(3-carboxylatopropionyl)-LL-2,6-diaminopimelate(2-) + H2O  (intracellular)
   Genes: SeSA_A2716 or MetaCyc_GH9O_464_MONOMER

10. R04336, EC 3.5.99.-
   H(+) + H2O + (S)-2,3,4,5-tetrahydrodipicolinate(2-) <=> (S)-2-amino-6-oxopimelate  (intracellular)

11. L-aspartate-4-semialdehyde hydro-lyase [adding pyruvate and cyclizing; (2S,4S)-4-hydroxy-2,3,4,5-tetrahydrodipicolinate-forming], EC 4.3.3.-, 4.3.3.7
   pyruvate + L-aspartate 4-semialdehyde <=> H(+) + H2O + (4S)-4-hydroxy-2,3,4,5-tetrahydro-(2S)-dipicolinate  (intracellular)
   Genes: SeSA_A2723 or MetaCyc_GH9O_458_MONOMER

12. UDP-N-acetylmuramoyl-L-alanyl-D-glutamyl-meso-2,6-diaminoheptanedioate:D-alanyl-D-alanine ligase(ADP-forming), EC 6.3.2.10, 6.3.2.15
   H(+) + UDP-N-acetylmuramoyl-L-alanyl-D-glutamyl-6-carboxy-L-lysyl-D-alanyl-D-alanine + ADP + phosphate <=> UDP-N-acetylmuramoyl-L-alanyl-D-gamma-glutamyl-meso-2,6-diaminoheptanedioate(4-) + ATP + D-alanyl-D-alanine  (intracellular)
   Genes: SeSA_A0140 or MetaCyc_GH9O_157_MONOMER

13. UDP-N-acetylmuramoyl-L-alanyl-D-glutamate:(L)-meso-2,6-diaminoheptanedioate gamma-ligase (ADP-forming), EC 6.3.2.13
   H(+) + UDP-N-acetylmuramoyl-L-alanyl-D-gamma-glutamyl-meso-2,6-diaminoheptanedioate(4-) + ADP + phosphate <=> ATP + meso-2,6-diaminopimelic acid dizwitterion + UDP-N-acetylmuramoyl-L-alanyl-D-glutamate(4-)  (intracellular)
   Genes: SeSA_A0139 or MetaCyc_GH9O_156_MONOMER

14. LL-2,6-Diaminoheptanedioate 2-epimerase, EC 5.1.1.7
   (2S,6S)-2,6-diaminopimelic acid dizwitterion <=> meso-2,6-diaminopimelic acid dizwitterion  (intracellular)
   Genes: SeSA_A4157 or MetaCyc_GH9O_4889_MONOMER

15. meso-2,6-diaminoheptanedioate carboxy-lyase (L-lysine-forming), EC 4.1.1.20
   H(+) + meso-2,6-diaminopimelic acid dizwitterion <=> CO(2) + L-lysinium(1+)  (intracellular)
   Genes: SeSA_A2590 or SeSA_A3181 or MetaCyc_GH9O_3742_MONOMER

16. 2-Hydroxybutane-1,2,4-tricarboxylate hydro-lyase, EC 4.2.1.114, 4.2.1.36, 4.2.1.79
   H2O + but-1-ene-1,2,4-tricarboxylate <=> (2R)-homocitrate  (intracellular)
   Genes: SeSA_A1841